One subsystem of AGORA2 Klebsiella pneumoniae subsp pneumoniae KPNIH22, a genome-scale metabolic model of Klebsiella pneumoniae subsp pneumoniae KPNIH22, version 2.01: 12 reactions and 26 genes.
Reactions are grouped by the subsystem they have in other AGORA2 strains.

- S-Alkyl-L-cysteine S-oxide <-> 2-aminoacrylic acid + Alkyl sulfenate in the cytoplasm. S-Alkyl-L-cysteine S-oxide alkyl-sulfenate-lyase, encoded by WP_004149836.1 or WP_004150915.1 or KPNIH22_RS16995 or WP_002882943.1.
- 2 Aryl thiol + Hydroperoxide <-> H2O + alcohol + Oxidized thiol-containing reductant (R-S-S-R) in the cytoplasm. thiol-containing-reductant:hydroperoxide oxidoreductase, encoded by WP_002906030.1 or WP_002913805.1 or WP_002890386.1.
- Acetoacetate + Coenzyme M + NADP+ <-> CO2 + NADPH + 2-(2-Oxopropylthio)ethanesulfonate in the cytoplasm. 2-mercaptoethanesulfonate,acetoacetate:NADP+ oxidoreductase, encoded by WP_002898019.1.
- H2O + S-Methyl-3-phospho-1-thio-D-glycerate <-> H+ + S-Methyl-1-thio-D-glycerate + phosphate in the cytoplasm. S-Methyl-3-phospho-1-thio-D-glycerate phosphohydrolase, encoded by KPNIH22_RS09315 or WP_002920257.1.
- ATP + GTP + H2O + sulfate -> 5-adenylyl sulfate(2-) + GDP + phosphate + Diphosphate in the cytoplasm. Sulfate adenyltransferase (EC 2.7.7.4), encoded by KPNIH22_RS26385 and (KPNIH22_RS26390 or WP_002915160.1).
- 2-Oxoglutarate + O2 + Taurine -> Aminoacetaldehyde + CO2 + H+ + Sulfite + Succinate in the cytoplasm. Taurine dioxygenase (EC 1.14.11.17), encoded by KPNIH22_RS23430.
- 5 H+ + 3 NADPH + Sulfite -> 3 H2O + Hydrogen sulfide + 3 NADP+ in the cytoplasm. sulfite reductase (NADPH2) (EC 1.8.1.2), encoded by 1168063.3.319_15.peg or 1168063.3.320_14.peg.
- 2 Reduced glutathione + thiosulfate(2-) <-> Oxidized glutathione + Hydrogen sulfide + Sulfite in the cytoplasm. Thiosulfate thiol sulfurtransferase, encoded by WP_002908867.1.
- hydrogen cyanide + thiosulfate(2-) <-> H+ + Sulfite + thiocyanate in the cytoplasm. Thiosulfate Sulfurtransferase (EC 2.8.1.1), encoded by KPNIH22_RS09490.
- Reduced FMN + O2 + Taurine -> Aminoacetaldehyde + FMN + H2O + H+ + Sulfite in the cytoplasm. FMN-dependent monooxygenase taurine, encoded by KPNIH22_RS12855 or WP_002915347.1 or KPNIH22_RS26565 or WP_004151832.1 or WP_002898293.1 or KPNIH22_RS16635.
- H2O + Phosphoadenosine phosphosulfate + Reduced thioredoxin -> AMP + 2 H+ + phosphate + Sulfite + Oxidized thioredoxin in the cytoplasm. AMP,sulfite:thioredoxin-disulfide oxidoreductase(adenosine-5-phosphosulfate-forming) (EC 1.8.4.10), encoded by unknown gene and KPNIH22_RS26405.
- H+ + NADPH + Oxidized thioredoxin <-> NADP+ + Reduced thioredoxin in the cytoplasm. Thioredoxin reductase (EC 1.8.1.9), encoded by KPNIH22_RS16400.

Subsystem: Sulfur metabolism